Pyruvate metabolism - Geobacter sp. M18
KEGG pathway geb00620
Organism: Geobacter sp. M18 (Prokaryotes > Bacteria > Thermodesulfobacteriota > Geobacter)
The steps and any description are KEGG's general ones. This genome's genes are matched to them by orthology.
Class: Metabolism > Carbohydrate metabolism

Pyruvate oxidation, pyruvate => acetyl-CoA (module M00307, complete in this genome)
1. Pyruvate + Thiamin diphosphate => 2-(alpha-Hydroxyethyl)thiamine diphosphate. Pyruvate + Thiamin diphosphate <=> 2-(alpha-Hydroxyethyl)thiamine diphosphate + CO2 (R00014, EC 1.2.4.1). Catalysed by pyruvate dehydrogenase E1 component subunit alpha: GM18_1972, GM18_3920; pyruvate dehydrogenase E1 component subunit beta: GM18_3919, GM18_1973.
2. 2-(alpha-Hydroxyethyl)thiamine diphosphate + Enzyme N6-(lipoyl)lysine <=> [Dihydrolipoyllysine-residue acetyltransferase] S-acetyldihydrolipoyllysine + Thiamin diphosphate (R03270, EC 1.2.4.1). Catalysed by pyruvate dehydrogenase E1 component subunit alpha: GM18_1972, GM18_3920; pyruvate dehydrogenase E1 component subunit beta: GM18_3919, GM18_1973.
3. [Dihydrolipoyllysine-residue acetyltransferase] S-acetyldihydrolipoyllysine <=> Acetyl-CoA + Enzyme N6-(dihydrolipoyl)lysine. Acetyl-CoA + Enzyme N6-(dihydrolipoyl)lysine <=> CoA + [Dihydrolipoyllysine-residue acetyltransferase] S-acetyldihydrolipoyllysine (R02569, EC 2.3.1.12). Catalysed by pyruvate dehydrogenase E2 component (dihydrolipoyllysine-residue acetyltransferase): GM18_1974, GM18_3918.
- Alternative to steps 1-3: Pyruvate => Acetyl-CoA. Pyruvate + CoA + NAD+ <=> Acetyl-CoA + CO2 + NADH + H+ (R00209, EC 1.2.1.104). Catalysed by pyruvate dehydrogenase E1 component subunit alpha: GM18_1972, GM18_3920; pyruvate dehydrogenase E1 component subunit beta: GM18_3919, GM18_1973; dihydrolipoyl dehydrogenase: GM18_3645; pyruvate dehydrogenase E2 component (dihydrolipoyllysine-residue acetyltransferase): GM18_1974, GM18_3918. Alternatively: 2 Reduced ferredoxin + Acetyl-CoA + CO2 + 2 H+ <=> 2 Oxidized ferredoxin + Pyruvate + CoA (R01196, EC 1.2.7.1, 1.2.7.11). Catalysed by 2-oxoglutarate/2-oxoacid ferredoxin oxidoreductase subunit alpha: GM18_2785, GM18_3059; 2-oxoglutarate/2-oxoacid ferredoxin oxidoreductase subunit beta: GM18_2784, GM18_3058; pyruvate-ferredoxin/flavodoxin oxidoreductase: GM18_0172, GM18_3272. Alternatively: Pyruvate + CoA + Oxidized flavodoxin <=> Acetyl-CoA + CO2 + Reduced flavodoxin (R10866, EC 1.2.8.1). Catalysed by pyruvate-ferredoxin/flavodoxin oxidoreductase: GM18_0172, GM18_3272.
4. Enzyme N6-(dihydrolipoyl)lysine <=> Enzyme N6-(lipoyl)lysine. Enzyme N6-(dihydrolipoyl)lysine + NAD+ <=> Enzyme N6-(lipoyl)lysine + NADH + H+ (R07618, EC 1.8.1.4). Catalysed by dihydrolipoyl dehydrogenase: GM18_3645.

Phosphate acetyltransferase-acetate kinase pathway, acetyl-CoA => acetate (module M00579, complete in this genome)
1. Acetyl-CoA <=> Acetyl phosphate. Acetyl-CoA + Orthophosphate <=> CoA + Acetyl phosphate (R00230, EC 2.3.1.8). Catalysed by phosphate acetyltransferase: GM18_1953; phosphate acetyltransferase: GM18_3514.
2. Acetyl phosphate <=> Acetate. ATP + Acetate <=> ADP + Acetyl phosphate (R00315, EC 2.7.2.1). Catalysed by acetate kinase: GM18_0425, GM18_1952.

CAM (Crassulacean acid metabolism), light (module M00169, complete in this genome)
1. (S)-Malate <=> Pyruvate + CO2. (S)-Malate + NADP+ <=> Pyruvate + CO2 + NADPH + H+ (R00216, EC 1.1.1.40). Catalysed by malate dehydrogenase (oxaloacetate-decarboxylating)(NADP+): GM18_1181, GM18_1711, GM18_3276.
2. Pyruvate <=> Phosphoenolpyruvate. ATP + Pyruvate + Orthophosphate <=> AMP + Phosphoenolpyruvate + Diphosphate (R00206, EC 2.7.9.1). Catalysed by pyruvate, orthophosphate dikinase: GM18_3710.

Further reactions
- Oxaloacetate <=> (S)-Malate. (S)-Malate + NAD+ <=> Oxaloacetate + NADH + H+ (R00342, EC 1.1.1.37). Catalysed by malate dehydrogenase: GM18_2787.
- Phosphoenolpyruvate => Pyruvate. ATP + Pyruvate <=> ADP + Phosphoenolpyruvate (R00200, EC 2.7.1.40). Catalysed by pyruvate kinase: GM18_3258.
- Acetyl phosphate => Acetate. Acetyl phosphate + H2O <=> Acetate + Orthophosphate (R00317, EC 3.6.1.7). Catalysed by acylphosphatase: GM18_3472.
- Acetyl-CoA => Acetate. Acetyl-CoA + H2O <=> CoA + Acetate (R00227, EC 3.1.2.1). Catalysed by acetyl-CoA hydrolase: GM18_3910.
- Acetate <=> Acetyl adenylate. ATP + Acetate <=> Diphosphate + Acetyl adenylate (R00316, EC 6.2.1.1). Catalysed by acetyl-CoA synthetase: GM18_0958.
- Acetyl adenylate <=> Acetyl-CoA. Acetyl adenylate + CoA <=> AMP + Acetyl-CoA (R00236, EC 6.2.1.1). Catalysed by acetyl-CoA synthetase: GM18_0958.
- Acetyl-CoA => Acetoacetyl-CoA. 2 Acetyl-CoA <=> CoA + Acetoacetyl-CoA (R00238, EC 2.3.1.9). Catalysed by acetyl-CoA C-acetyltransferase: GM18_1285, GM18_2086, GM18_2694.
- Acetyl-CoA => (R)-2-Hydroxybutane-1,2,4-tricarboxylate. Acetyl-CoA + H2O + 2-Oxoglutarate <=> (R)-2-Hydroxybutane-1,2,4-tricarboxylate + CoA (R00271, EC 2.3.3.14). Catalysed by homocitrate synthase NifV: GM18_1861.
- Pyruvate => Oxaloacetate. ATP + Pyruvate + HCO3- <=> ADP + Orthophosphate + Oxaloacetate (R00344, EC 6.4.1.1). Catalysed by pyruvate carboxylase: GM18_0310.
- Acetyl-CoA => Malonyl-CoA. ATP + Acetyl-CoA + HCO3- <=> ADP + Orthophosphate + Malonyl-CoA (R00742, EC 6.4.1.2). Catalysed by acetyl-CoA carboxylase, biotin carboxylase subunit: GM18_1397; acetyl-CoA carboxylase carboxyl transferase subunit alpha: GM18_3065; acetyl-CoA carboxylase carboxyl transferase subunit beta: GM18_3428; acetyl-CoA carboxylase biotin carboxyl carrier protein: GM18_1396.
- Acetyl-CoA => alpha-Isopropylmalate. alpha-Isopropylmalate + CoA <=> Acetyl-CoA + 3-Methyl-2-oxobutanoic acid + H2O (R01213, EC 2.3.3.13). Catalysed by 2-isopropylmalate synthase: GM18_1123, GM18_2608.
- Oxaloacetate <=> Phosphoenolpyruvate. ATP + Oxaloacetate <=> ADP + Phosphoenolpyruvate + CO2 (R00341, EC 4.1.1.49). Catalysed by phosphoenolpyruvate carboxykinase (ATP): GM18_3619.
- Phosphoenolpyruvate => Pyruvate. Nucleoside triphosphate + Pyruvate <=> NDP + Phosphoenolpyruvate (R02320, EC 2.7.1.40). Catalysed by pyruvate kinase: GM18_3258.
- Oxaloacetate <=> Phosphoenolpyruvate. GTP + Oxaloacetate <=> GDP + Phosphoenolpyruvate + CO2 (R00431, EC 4.1.1.32). Catalysed by phosphoenolpyruvate carboxykinase (GTP): GM18_3618.
- Oxaloacetate <=> Phosphoenolpyruvate. ITP + Oxaloacetate <=> IDP + Phosphoenolpyruvate + CO2 (R00726, EC 4.1.1.32). Catalysed by phosphoenolpyruvate carboxykinase (GTP): GM18_3618.
- (S)-Malate <=> Fumarate. (S)-Malate <=> Fumarate + H2O (R01082, EC 4.2.1.2). Catalysed by fumarate hydratase, class I: GM18_0779, GM18_3827.
- Fumarate => Succinate. Succinate + 2 Ferricytochrome c <=> Fumarate + 2 Ferrocytochrome c (R13137, EC 1.3.2.4). Catalysed by fumarate reductase (cytochrome): GM18_3822.
- (S)-Lactate <=> (R)-Lactate (R01450, EC 5.1.2.1). Catalysed by lactate racemase: GM18_3791.
- Ethanol <=> Acetaldehyde. Ethanol + NADP+ <=> Acetaldehyde + NADPH + H+ (R00746, EC 1.1.1.2). Catalysed by alcohol dehydrogenase (NADP+): GM18_1822.
- Ethanol <=> Acetaldehyde. Ethanol + NAD+ <=> Acetaldehyde + NADH + H+ (R00754, EC 1.1.1.1). Catalysed by alcohol dehydrogenase: GM18_1210.
- (R)-S-Lactoylglutathione => (R)-Lactate. (R)-S-Lactoylglutathione + H2O <=> Glutathione + (R)-Lactate (R01736, EC 3.1.2.6). Catalysed by hydroxyacylglutathione hydrolase: GM18_1498.
- (R)-S-Lactoylglutathione <=> Methylglyoxal. (R)-S-Lactoylglutathione <=> Glutathione + Methylglyoxal (R02530, EC 4.4.1.5). Catalysed by lactoylglutathione lyase: GM18_3724.

Modules complete in this genome
- Phosphate acetyltransferase-acetate kinase pathway, acetyl-CoA => acetate (M00579)
- Pyruvate oxidation, pyruvate => acetyl-CoA (M00307)
- CAM (Crassulacean acid metabolism), light (M00169)
